One subsystem of AGORA2 Staphylococcus aureus M1034, a genome-scale metabolic model of Staphylococcus aureus M1034, version 2.01: 181 reactions and 141 genes (part 1 of 2).

1. 2-Oxobutanoate transport via proton symport, reversible
   2-Oxobutanoate [extracellular space] + proton [extracellular space] <-> 2-Oxobutanoate [cytosol] + proton [cytosol]

2. Acetaldehyde Reversible Transport
   Acetaldehyde [extracellular space] <-> Acetaldehyde [cytosol]

3. N-Acetyl-D-glucosamine transport via PEP:Pyr PTS, EC 2.7.1.69
   N-acetyl-D-glucosamine [extracellular space] + Phosphoenolpyruvate [cytosol] -> N-acetyl-D-glucosamine 6-phosphate(2-) [cytosol] + Pyruvate [cytosol]
   Genes: (WUS_RS10580 or WUS_RS04580) and (WUS_RS04580 or WUS_RS10580) and WUS_RS14065 and unknown gene

4. N-acetylneuraminic acid uptake via ABC transporter
   N-acetylneuraminate [extracellular space] + ATP [cytosol] + Water [cytosol] -> N-acetylneuraminate [cytosol] + ADP [cytosol] + proton [cytosol] + hydrogenphosphate [cytosol]

5. R acetoin diffusion
   (R)-Acetoin [extracellular space] <-> (R)-Acetoin [cytosol]

6. acetate transporter
   Acetate [extracellular space] <-> Acetate [cytosol]

7. Adenosine Transport Cnt3
   Adenosine [extracellular space] + proton [extracellular space] <-> Adenosine [cytosol] + proton [cytosol]
   Genes: WUS_RS16550

8. 2-oxoglutarate reversible transport via symport
   2-Oxoglutarate [extracellular space] + proton [extracellular space] <-> 2-Oxoglutarate [cytosol] + proton [cytosol]
   Genes: WUS_RS05685

9. L-alanyl-L-aspartate transport via ABC system
   L-alanyl-L-aspartate [extracellular space] + ATP [cytosol] + Water [cytosol] -> ADP [cytosol] + L-alanyl-L-aspartate [cytosol] + proton [cytosol] + hydrogenphosphate [cytosol]
   Genes: (WUS_RS14555 or WUS_RS14525) or (WUS_RS14515 or WUS_RS14565) or (WUS_RS14560 or WUS_RS14530) or WUS_RS06740 or (WUS_RS14545 or WUS_RS04720 or WUS_RS14550 or WUS_RS14535)

10. L-alanyl-L-glutamine transport via ABC system
   L-alanyl-L-glutamine [extracellular space] + ATP [cytosol] + Water [cytosol] -> ADP [cytosol] + L-alanyl-L-glutamine [cytosol] + proton [cytosol] + hydrogenphosphate [cytosol]
   Genes: (WUS_RS14555 or WUS_RS14525) or (WUS_RS14515 or WUS_RS14565) or (WUS_RS14530 or WUS_RS14560) or WUS_RS06740 or (WUS_RS14545 or WUS_RS04720 or WUS_RS14535 or WUS_RS14550)

11. L-alanyl-L-glutamate transport via ABC system
   L-alanyl-L-glutamate [extracellular space] + ATP [cytosol] + Water [cytosol] -> ADP [cytosol] + L-alanyl-L-glutamate [cytosol] + proton [cytosol] + hydrogenphosphate [cytosol]
   Genes: (WUS_RS14525 or WUS_RS14555) or (WUS_RS14515 or WUS_RS14565) or (WUS_RS14530 or WUS_RS14560) or WUS_RS06740 or (WUS_RS14535 or WUS_RS14550 or WUS_RS14545 or WUS_RS04720)

12. L-alanylglycine transport via ABC system
   L-alanylglycine [extracellular space] + ATP [cytosol] + Water [cytosol] -> ADP [cytosol] + L-alanylglycine [cytosol] + proton [cytosol] + hydrogenphosphate [cytosol]
   Genes: (WUS_RS14555 or WUS_RS14525) or (WUS_RS14565 or WUS_RS14515) or (WUS_RS14530 or WUS_RS14560) or WUS_RS06740 or (WUS_RS14535 or WUS_RS14550 or WUS_RS14545 or WUS_RS04720)

13. L-alanyl-L-histidine transport via ABC system
   L-alanyl-L-histidine [extracellular space] + ATP [cytosol] + Water [cytosol] -> ADP [cytosol] + L-alanyl-L-histidine [cytosol] + proton [cytosol] + hydrogenphosphate [cytosol]
   Genes: (WUS_RS14525 or WUS_RS14555) or (WUS_RS14515 or WUS_RS14565) or (WUS_RS14530 or WUS_RS14560) or WUS_RS06740 or (WUS_RS14550 or WUS_RS14535 or WUS_RS04720 or WUS_RS14545)

14. L-alanyl-L-leucine transport via ABC system
   L-alanyl-L-leucine [extracellular space] + ATP [cytosol] + Water [cytosol] -> ADP [cytosol] + L-alanyl-L-leucine [cytosol] + proton [cytosol] + hydrogenphosphate [cytosol]
   Genes: (WUS_RS14525 or WUS_RS14555) or (WUS_RS14565 or WUS_RS14515) or (WUS_RS14560 or WUS_RS14530) or WUS_RS06740 or (WUS_RS04720 or WUS_RS14545 or WUS_RS14550 or WUS_RS14535)

15. Transport of Alanine via Pat4
   L-alanine [extracellular space] <-> L-alanine [cytosol]
   Genes: 1169259.3.569.peg or 1169259.3.1317.peg

16. L-alanyl-L-threonine transport via ABC system
   L-alanyl-L-threonine [extracellular space] + ATP [cytosol] + Water [cytosol] -> ADP [cytosol] + L-alanyl-L-threonine [cytosol] + proton [cytosol] + hydrogenphosphate [cytosol]
   Genes: (WUS_RS14555 or WUS_RS14525) or (WUS_RS14565 or WUS_RS14515) or (WUS_RS14530 or WUS_RS14560) or WUS_RS06740 or (WUS_RS14535 or WUS_RS14550 or WUS_RS14545 or WUS_RS04720)

17. L-alanine transport in via proton symport
   L-alanine [extracellular space] + proton [extracellular space] -> L-alanine [cytosol] + proton [cytosol]
   Genes: WUS_RS12605

18. Alanine-Sodium Symporter
   L-alanine [extracellular space] + Sodium [extracellular space] -> L-alanine [cytosol] + Sodium [cytosol]
   Genes: WUS_RS14430

19. arbutin transport via PEP:Pyr PTS
   Arbutin [extracellular space] + Phosphoenolpyruvate [cytosol] -> Arbutin 6-phosphate [cytosol] + Pyruvate [cytosol]
   Genes: unknown genes and WUS_RS14065 and unknown gene

20. L-arabinose transport via ABC system, EC 3.6.3.17
   L-arabinose [extracellular space] + ATP [cytosol] + Water [cytosol] -> ADP [cytosol] + L-arabinose [cytosol] + proton [cytosol] + hydrogenphosphate [cytosol]
   Genes: WUS_RS04850

21. arsenobetaine transport in via ABC system
   Arsenobetaine [extracellular space] + ATP [cytosol] + Water [cytosol] -> ADP [cytosol] + Arsenobetaine [cytosol] + proton [cytosol] + hydrogenphosphate [cytosol]
   Genes: WUS_RS15425 and unknown genes

22. arsenobetaine transport in via proton symport
   Arsenobetaine [extracellular space] + proton [extracellular space] <-> Arsenobetaine [cytosol] + proton [cytosol]
   Genes: WUS_RS12640 or WUS_RS08075

23. arsenite transport via diffusion
   arsenite [extracellular space] <-> arsenite [cytosol]
   Genes: WUS_RS10330 or WUS_RS15765

24. Arsenate transport via permease
   arsenate [extracellular space] <-> arsenate [cytosol]
   Genes: WUS_RS15765 or WUS_RS10330

25. L-aspartate transport via ABC system, EC 3.6.3.21
   L-aspartate [extracellular space] + ATP [cytosol] + Water [cytosol] -> ADP [cytosol] + L-aspartate [cytosol] + proton [cytosol] + hydrogenphosphate [cytosol]
   Genes: WUS_RS12490 and unknown genes

26. L-aspartate reversible transport via proton symport
   L-aspartate [extracellular space] + proton [extracellular space] <-> L-aspartate [cytosol] + proton [cytosol]
   Genes: WUS_RS07125

27. Biotin transport via ABC system
   ATP [cytosol] + Biotin [extracellular space] + Water [cytosol] -> ADP [cytosol] + Biotin [cytosol] + proton [cytosol] + hydrogenphosphate [cytosol]

28. Benzamide transport via proton symport
   Benzamide [extracellular space] + proton [extracellular space] <-> Benzamide [cytosol] + proton [cytosol]

29. beta-glucuronidase reaction product export Benzoate
   benzoate [cytosol] -> benzoate [extracellular space]

30. Calcium transport via proton antiport, irreversible
   calcium(2+) [extracellular space] + proton [cytosol] -> calcium(2+) [cytosol] + proton [extracellular space]

31. cadmium transport out via ABC system, EC 3.6.3.3, 3.6.3.46
   ATP [cytosol] + Cadmium [cytosol] + Water [cytosol] -> ADP [cytosol] + Cadmium [extracellular space] + proton [cytosol] + hydrogenphosphate [cytosol]
   Genes: WUS_RS15690 or WUS_RS06350

32. L-cysteinylglycine transport via ABC system
   ATP [cytosol] + L-cysteinylglycine [extracellular space] + Water [cytosol] -> ADP [cytosol] + L-cysteinylglycine [cytosol] + proton [cytosol] + hydrogenphosphate [cytosol]
   Genes: (WUS_RS14525 or WUS_RS14555) or (WUS_RS14515 or WUS_RS14565) or (WUS_RS14560 or WUS_RS14530) or WUS_RS06740 or (WUS_RS04720 or WUS_RS14545 or WUS_RS14550 or WUS_RS14535)

33. choline transport via ABC system
   ATP [cytosol] + Choline [extracellular space] + Water [cytosol] -> ADP [cytosol] + Choline [cytosol] + proton [cytosol] + hydrogenphosphate [cytosol]
   Genes: (WUS_RS06830 and WUS_RS06825 and WUS_RS06835 and WUS_RS06820) or WUS_RS15420

34. choline transport via proton symport, reversible
   Choline [extracellular space] + proton [extracellular space] <-> Choline [cytosol] + proton [cytosol]
   Genes: WUS_RS06085

35. Choline ABC transport
   ATP [cytosol] + Choline sulfate [extracellular space] + Water [cytosol] -> ADP [cytosol] + Choline sulfate [cytosol] + proton [cytosol] + hydrogenphosphate [cytosol]
   Genes: WUS_RS06835 and WUS_RS06820 and WUS_RS06825 and WUS_RS06830

36. CO2 Transporter via Diffusion
   Carbon dioxide [extracellular space] <-> Carbon dioxide [cytosol]

37. cobalt transport in/out via permease (no H+)
   Co2+ [cytosol] <-> Co2+ [extracellular space]
   Genes: WUS_RS07325 or WUS_RS07155

38. L-carnitine transport via ABC system
   ATP [cytosol] + L-Carnitine [extracellular space] + Water [cytosol] -> ADP [cytosol] + L-Carnitine [cytosol] + proton [cytosol] + hydrogenphosphate [cytosol]
   Genes: WUS_RS06835 and WUS_RS06820 and WUS_RS06830 and WUS_RS06825

39. Crotono-betaine ABC transport
   ATP [cytosol] + crotonobetaine [extracellular space] + Water [cytosol] -> ADP [cytosol] + crotonobetaine [cytosol] + proton [cytosol] + hydrogenphosphate [cytosol]
   Genes: unknown gene and WUS_RS15425 and unknown gene

40. L-cysteine reversible transport via proton symport
   L-cysteine [extracellular space] + proton [extracellular space] <-> L-cysteine [cytosol] + proton [cytosol]

41. cytidine transport in via proton symport
   Cytidine [extracellular space] + proton [extracellular space] -> Cytidine [cytosol] + proton [cytosol]
   Genes: WUS_RS16550

42. Cytidine Transport in via Sodium Symport
   Cytidine [extracellular space] + Sodium [extracellular space] -> Cytidine [cytosol] + Sodium [cytosol]
   Genes: WUS_RS04365

43. diacetyl transport out via proton antiport
   Diacetyl [cytosol] + proton [extracellular space] -> Diacetyl [extracellular space] + proton [cytosol]

44. deoxyadenosine transport in via proton symport reversible
   2-deoxyadenosine [extracellular space] + proton [extracellular space] <-> 2-deoxyadenosine [cytosol] + proton [cytosol]
   Genes: unknown gene and WUS_RS16550

45. D-Alanine Transport via Proton Symport
   D-alanine [extracellular space] + proton [extracellular space] <-> D-alanine [cytosol] + proton [cytosol]
   Genes: (WUS_RS10725 or WUS_RS06870) or WUS_RS12605 or ((WUS_RS06870 or WUS_RS10725) and unknown gene)

46. deoxycytidine transport in via proton symport reversible
   Deoxycytidine [extracellular space] + proton [extracellular space] <-> Deoxycytidine [cytosol] + proton [cytosol]
   Genes: WUS_RS16550

47. Gemcitabine (2,2-difluorodeoxycytidine) Purine nucleoside ABC transporter
   ATP [cytosol] + Gemcitabine [extracellular space] + Water [cytosol] -> ADP [cytosol] + Gemcitabine [cytosol] + proton [cytosol] + hydrogenphosphate [cytosol]

48. 2,2-Difluorodeoxyuridine export
   2,2-Difluorodeoxyuridine [cytosol] -> 2,2-Difluorodeoxyuridine [extracellular space]

49. deoxyguanosine transport in via proton symport
   Deoxyguanosine [extracellular space] + proton [extracellular space] -> Deoxyguanosine [cytosol] + proton [cytosol]
   Genes: WUS_RS16550

50. deoxyinosine transport in via proton symport
   Deoxyinosine [extracellular space] + proton [extracellular space] -> Deoxyinosine [cytosol] + proton [cytosol]
   Genes: WUS_RS16550

51. Deoxyribose transport via ABC system
   ATP [cytosol] + 2-deoxy-D-ribose [extracellular space] + Water [cytosol] -> ADP [cytosol] + 2-deoxy-D-ribose [cytosol] + proton [cytosol] + hydrogenphosphate [cytosol]
   Genes: WUS_RS04560 and unknown genes

52. d_Serine transport via proton symport
   proton [extracellular space] + D-serine [extracellular space] <-> proton [cytosol] + D-serine [cytosol]
   Genes: WUS_RS10725 or WUS_RS06870

53. deoxyuridine transport in via proton symport
   Deoxyuridine [extracellular space] + proton [extracellular space] -> Deoxyuridine [cytosol] + proton [cytosol]
   Genes: WUS_RS16550

54. D-Lactate Transport via Proton Symport
   proton [extracellular space] + D-lactate [extracellular space] <-> proton [cytosol] + D-lactate [cytosol]

55. ethanol reversible transport via proton symport
   Ethanol [extracellular space] + proton [extracellular space] <-> Ethanol [cytosol] + proton [cytosol]

56. Fucose 1-phosphate transport via phosphate antiport
   L-Fucose 1-phosphate [extracellular space] + 2 hydrogenphosphate [cytosol] <-> L-Fucose 1-phosphate [cytosol] + 2 hydrogenphosphate [extracellular space]
   Genes: WUS_RS04800

57. iron (II) transport via ABC system
   ATP [cytosol] + Fe2+ [extracellular space] + Water [cytosol] -> ADP [cytosol] + Fe2+ [cytosol] + proton [cytosol] + hydrogenphosphate [cytosol]
   Genes: WUS_RS06230 or WUS_RS06385

58. iron (III) transport via ABC system, EC 3.6.3.30
   ATP [cytosol] + Fe3+ [extracellular space] + Water [cytosol] -> ADP [cytosol] + Fe3+ [cytosol] + proton [cytosol] + hydrogenphosphate [cytosol]

59. Ferrichrome transport via ABC module
   ATP [cytosol] + Ferrichrome [extracellular space] + Water [cytosol] -> ADP [cytosol] + Ferrichrome [cytosol] + proton [cytosol] + hydrogenphosphate [cytosol]
   Genes: (WUS_RS15355 and WUS_RS15360 and (WUS_RS15365 or WUS_RS15370)) or (unknown gene and WUS_RS15910 and unknown genes or (WUS_RS08125 and WUS_RS08120) or (WUS_RS14290 or WUS_RS08115 or WUS_RS05290)

60. iron (III) dicitrate transport via ABC system
   ATP [cytosol] + 2 Citrate [extracellular space] + Fe3+ [extracellular space] + Water [cytosol] -> ADP [cytosol] + 2 Citrate [cytosol] + Fe3+ [cytosol] + proton [cytosol] + hydrogenphosphate [cytosol]
   Genes: WUS_RS16105

61. formate transport in via proton symport
   Formate [extracellular space] + proton [extracellular space] <-> Formate [cytosol] + proton [cytosol]
   Genes: WUS_RS07035 or WUS_RS04405

62. D-fructose transport via PEP:Pyr PTS
   D-Fructose [extracellular space] + Phosphoenolpyruvate [cytosol] -> D-Fructose 1-phosphate [cytosol] + Pyruvate [cytosol]
   Genes: WUS_RS15530 and WUS_RS14065 and WUS_RS15530 and WUS_RS15530 and unknown gene

63. Glucose-6-phosphate transport via phosphate antiport
   D-Glucose 6-phosphate [extracellular space] + 2 hydrogenphosphate [cytosol] -> D-Glucose 6-phosphate [cytosol] + 2 hydrogenphosphate [extracellular space]
   Genes: WUS_RS04800

64. Galactitol transport via PEP:Pyr PTS
   galactitol [extracellular space] + Phosphoenolpyruvate [cytosol] -> Galactitol 1-phosphate [cytosol] + Pyruvate [cytosol]
   Genes: WUS_RS14065 and WUS_RS04675 and WUS_RS04680 and unknown gene and WUS_RS04685

65. D-galactose transport via ABC system, EC 3.6.3.17
   ATP [cytosol] + D-Galactose [extracellular space] + Water [cytosol] -> ADP [cytosol] + D-Galactose [cytosol] + proton [cytosol] + hydrogenphosphate [cytosol]

66. D-glucosamine transport via PEP:Pyr PTS
   D-Glucosamine [extracellular space] + Phosphoenolpyruvate [cytosol] -> D-Glucosamine 6-phosphate [cytosol] + Pyruvate [cytosol]
   Genes: unknown gene and WUS_RS14065

67. gbbtn[c] ABC transport
   ATP [cytosol] + gamma-butyrobetaine [extracellular space] + Water [cytosol] -> ADP [cytosol] + gamma-butyrobetaine [cytosol] + proton [cytosol] + hydrogenphosphate [cytosol]
   Genes: unknown gene and WUS_RS15425 and unknown gene

68. D-gluconate transport via proton symport, reversible
   D-gluconate [extracellular space] + proton [extracellular space] <-> D-gluconate [cytosol] + proton [cytosol]
   Genes: WUS_RS06620

69. D-glucose transport via ABC system, EC 3.6.3.17
   ATP [cytosol] + D-glucose [extracellular space] + Water [cytosol] -> ADP [cytosol] + D-glucose [cytosol] + proton [cytosol] + hydrogenphosphate [cytosol]
   Genes: WUS_RS04850

70. D-glucose transport via PEP:Pyr PTS
   D-glucose [extracellular space] + Phosphoenolpyruvate [cytosol] -> D-Glucose 6-phosphate [cytosol] + Pyruvate [cytosol]
   Genes: ((WUS_RS04925 or WUS_RS06445 or WUS_RS12295) and (WUS_RS04925 or WUS_RS06445) and (WUS_RS06445 or WUS_RS04925)) or (unknown gene and (WUS_RS04925 or WUS_RS06445) and (WUS_RS12295 or WUS_RS04925 or WUS_RS06445) and (WUS_RS06445 or WUS_RS04925) and WUS_RS14065) or (WUS_RS04695 and WUS_RS04695)

71. L-glutamine transport via ABC system, EC 3.6.3.21
   ATP [cytosol] + L-glutamine [extracellular space] + Water [cytosol] -> ADP [cytosol] + L-glutamine [cytosol] + proton [cytosol] + hydrogenphosphate [cytosol]
   Genes: 1169259.3.1145_24.peg or 1169259.3.1682_25.peg

72. L-glutamate transport via ABC system, EC 3.6.3.21
   ATP [cytosol] + L-glutamate [extracellular space] + Water [cytosol] -> ADP [cytosol] + L-glutamate [cytosol] + proton [cytosol] + hydrogenphosphate [cytosol]
   Genes: unknown genes and WUS_RS12490) or WUS_RS09885

73. L-glutamate transport via proton symport, reversible
   L-glutamate [extracellular space] + proton [extracellular space] <-> L-glutamate [cytosol] + proton [cytosol]
   Genes: WUS_RS07125

74. Glycyl-L-asparagine transport via ABC system
   ATP [cytosol] + Glycyl-L-asparagine [extracellular space] + Water [cytosol] -> ADP [cytosol] + Glycyl-L-asparagine [cytosol] + proton [cytosol] + hydrogenphosphate [cytosol]
   Genes: (WUS_RS14555 or WUS_RS14525) or (WUS_RS14565 or WUS_RS14515) or (WUS_RS14560 or WUS_RS14530) or WUS_RS06740 or (WUS_RS04720 or WUS_RS14545 or WUS_RS14535 or WUS_RS14550)

75. Glycyl-L-aspartate transport via ABC system
   ATP [cytosol] + Glycyl-L-aspartate [extracellular space] + Water [cytosol] -> ADP [cytosol] + Glycyl-L-aspartate [cytosol] + proton [cytosol] + hydrogenphosphate [cytosol]
   Genes: (WUS_RS14555 or WUS_RS14525) or (WUS_RS14565 or WUS_RS14515) or (WUS_RS14530 or WUS_RS14560) or WUS_RS06740 or (WUS_RS14535 or WUS_RS14550 or WUS_RS04720 or WUS_RS14545)

76. Glycine betaine transport via ABC system
   ATP [cytosol] + glycine betaine [extracellular space] + Water [cytosol] -> ADP [cytosol] + glycine betaine [cytosol] + proton [cytosol] + hydrogenphosphate [cytosol]
   Genes: (unknown gene and WUS_RS15425 and unknown gene) or WUS_RS15425

77. Glycine betaine transport via proton symport, reversible
   glycine betaine [extracellular space] + proton [extracellular space] <-> glycine betaine [cytosol] + proton [cytosol]
   Genes: WUS_RS12640 or WUS_RS08075

78. Gly-Cys ABC transporter
   ATP [cytosol] + Gly-Cys [extracellular space] + Water [cytosol] -> ADP [cytosol] + Gly-Cys [cytosol] + proton [cytosol] + hydrogenphosphate [cytosol]
   Genes: (WUS_RS14555 or WUS_RS14525) or (WUS_RS14565 or WUS_RS14515) or (WUS_RS14530 or WUS_RS14560) or WUS_RS06740 or (WUS_RS14535 or WUS_RS14550 or WUS_RS04720 or WUS_RS14545)

79. Glycerol Transport via Channel
   Glycerol [cytosol] <-> Glycerol [extracellular space]
   Genes: WUS_RS13025

80. Glycyl-L-glutamine transport via ABC system
   ATP [cytosol] + Glycyl-L-glutamine [extracellular space] + Water [cytosol] -> ADP [cytosol] + Glycyl-L-glutamine [cytosol] + proton [cytosol] + hydrogenphosphate [cytosol]
   Genes: (WUS_RS14555 or WUS_RS14525) or (WUS_RS14565 or WUS_RS14515) or (WUS_RS14560 or WUS_RS14530) or WUS_RS06740 or (WUS_RS14545 or WUS_RS04720 or WUS_RS14535 or WUS_RS14550)

81. Glycyl-L-glutamate transport via ABC system
   ATP [cytosol] + Glycyl-L-glutamate [extracellular space] + Water [cytosol] -> ADP [cytosol] + Glycyl-L-glutamate [cytosol] + proton [cytosol] + hydrogenphosphate [cytosol]
   Genes: (WUS_RS14555 or WUS_RS14525) or (WUS_RS14515 or WUS_RS14565) or (WUS_RS14560 or WUS_RS14530) or WUS_RS06740 or (WUS_RS14545 or WUS_RS04720 or WUS_RS14535 or WUS_RS14550)

82. Transport of Glycylleucine by the Apical Pept1 Amino Acid Transporters
   Glycylleucine [extracellular space] + proton [extracellular space] -> Glycylleucine [cytosol] + proton [cytosol]
   Genes: (WUS_RS14555 or WUS_RS14525) or (WUS_RS14565 or WUS_RS14515) or (WUS_RS14530 or WUS_RS14560) or WUS_RS06740 or (WUS_RS14550 or WUS_RS14535 or WUS_RS04720 or WUS_RS14545)

83. Glycyl-L-methionine transport via ABC system
   ATP [cytosol] + Glycyl-L-methionine [extracellular space] + Water [cytosol] -> ADP [cytosol] + Glycyl-L-methionine [cytosol] + proton [cytosol] + hydrogenphosphate [cytosol]
   Genes: (WUS_RS14555 or WUS_RS14525) or (WUS_RS14515 or WUS_RS14565) or (WUS_RS14560 or WUS_RS14530) or WUS_RS06740 or (WUS_RS14550 or WUS_RS14535 or WUS_RS04720 or WUS_RS14545)

84. Glycyl-L-phenylalanine transport via ABC system
   ATP [cytosol] + Glycylphenylalanine [extracellular space] + Water [cytosol] -> ADP [cytosol] + Glycylphenylalanine [cytosol] + proton [cytosol] + hydrogenphosphate [cytosol]
   Genes: (WUS_RS14525 or WUS_RS14555) or (WUS_RS14565 or WUS_RS14515) or (WUS_RS14530 or WUS_RS14560) or WUS_RS06740 or (WUS_RS14535 or WUS_RS14550 or WUS_RS04720 or WUS_RS14545)

Subsystem: Transport, extracellular